Galactose metabolism in an organism or community that the file does not name
Subsystem of NT5049 (franciscozorrilla/melanie_screen_GEMs), a genome-scale metabolic model of an organism or community that the file does not name. It holds 4 reactions and 2 genes.
The model file names no subsystems; reactions are grouped by the subsystem or pathway that their identifiers have in BiGG, VMH, KEGG or MetaCyc, so a group may be only a fragment of its pathway.

1. Galactose 1 phosphate uridylyltransferase, EC 2.7.7.64
   Alpha-D-Galactose 1-phosphate + H+ + UTP <-> Diphosphate + UDPgalactose  (cytosol)

2. Raffinose galactohydrolase, EC 3.2.1.22
   H2O + Raffinose -> D-Galactose + Sucrose  (cytosol)
   Genes: NZ_LR699004_1_719

3. Beta-glucuronidase (tryptophanyl)
   H2O + Tryptophanyl-beta-D-glucuronide -> D-Glucuronate + H+ + L-Tryptophan  (cytosol)
   Genes: NZ_LR699004_1_843

4. Glucuronosyltransferase (tryptophanyl)
   L-Tryptophan + UDP-D-glucuronate <-> UDP + Tryptophanyl-beta-D-glucuronide  (cytosol)